Lactobacillus sp. HMSC066G01 (Tjmoutinho/Lactobacillus): Pyruvate metabolism
Organism: Lactobacillus sp. HMSC066G01
10 reactions and 19 genes.
The model file names no subsystems; reactions are grouped by the subsystem or pathway that their identifiers have in BiGG, VMH, KEGG or MetaCyc, so a group may be only a fragment of its pathway.

- 2 Cytochrome c3+ + D-Lactate <=> Pyruvate + 2 H+ + 2 Cytochrome c2+ in the cytosol. (R)-Lactate:ferricytochrome-c 2-oxidoreductase (EC 1.1.2.4), encoded by 1739342_._3_._peg_._2651 or 1739342_._3_._peg_._299.
- O2 + Phosphate + Pyruvate + H+ => CO2 + H2O2 + Acetylphosphate in the cytosol. Pyruvate:oxygen 2-oxidoreductase (phosphorylating) (EC 1.2.3.3), encoded by 1739342_._3_._peg_._1937 or 1739342_._3_._peg_._2634.
- NAD + D-Lactate <=> NADH + Pyruvate + H+ in the cytosol. (R)-Lactate:NAD+ oxidoreductase (EC 1.1.1.28), encoded by (1739342_._3_._peg_._2651 or 1739342_._3_._peg_._299) or (1739342_._3_._peg_._2651 or 1739342_._3_._peg_._299).
- 2 Cytochrome c3+ + L-Lactate <=> Pyruvate + 2 H+ + 2 Cytochrome c2+ in the cytosol. (S)-Lactate:ferricytochrome-c 2-oxidoreductase (EC 1.1.2.3), encoded by 1739342_._3_._peg_._1646 or 1739342_._3_._peg_._1769 or 1739342_._3_._peg_._2076 or 1739342_._3_._peg_._889.
- ATP + Phosphate + Pyruvate <=> PPi + AMP + Phosphoenolpyruvate + 2 H+ in the cytosol. ATP:pyruvate,phosphate phosphotransferase (EC 2.7.9.1), encoded by 1739342_._3_._peg_._2513.
- Acetyl-CoA + Formate <=> CoA + Pyruvate in the cytosol. Acetyl-CoA:formate C-acetyltransferase (EC 2.3.1.54), encoded by 1739342_._3_._peg_._568 or 1739342_._3_._peg_._569.
- Oxaloacetate + H+ => CO2 + Pyruvate in the cytosol. oxaloacetate carboxy-lyase (pyruvate-forming) (EC 1.1.1.38, 1.1.1.40, 4.1.1.112), encoded by 1739342_._3_._peg_._654 or 1739342_._3_._peg_._645 or 1739342_._3_._peg_._646 or 1739342_._3_._peg_._785.
- NAD + L-Malate => NADH + CO2 + Pyruvate in the cytosol. (S)-malate:NAD+ oxidoreductase (decarboxylating) (EC 1.1.1.38, 1.1.1.39), encoded by 1739342_._3_._peg_._2839.
- NADP + L-Malate => NADPH + CO2 + Pyruvate in the cytosol. (S)-Malate:NADP+ oxidoreductase(oxaloacetate-decarboxylating) (EC 1.1.1.40), encoded by 1739342_._3_._peg_._1790.
- L-Lactate <=> Formate + Acetaldehyde in the cytosol. (S)-lactate acetaldehyde-lyase (formate-forming) (EC 4.1.2.36), encoded by 1739342_._3_._peg_._1263 or 1739342_._3_._peg_._1858.

Genes: 1739342_._3_._peg_._1937, 1739342_._3_._peg_._2634, 1739342_._3_._peg_._2651, 1739342_._3_._peg_._299, 1739342_._3_._peg_._654, 1739342_._3_._peg_._645, 1739342_._3_._peg_._646, 1739342_._3_._peg_._785, 1739342_._3_._peg_._1646, 1739342_._3_._peg_._1769, 1739342_._3_._peg_._2076, 1739342_._3_._peg_._889, 1739342_._3_._peg_._2513, 1739342_._3_._peg_._2839, 1739342_._3_._peg_._1790, 1739342_._3_._peg_._1263, 1739342_._3_._peg_._1858, 1739342_._3_._peg_._568, 1739342_._3_._peg_._569